A KEGG organism pathway
Organism: Mycobacterium tuberculosis CCDC5180 (Prokaryotes > Bacteria > Actinomycetota > Mycobacterium)
The steps and any description are KEGG's general ones. This genome's genes are matched to them by orthology.

## Reactions
  Cephalosporin C => (7R)-7-(5-Carboxy-5-oxopentanoyl)aminocephalosporinate. Cephalosporin C + H2O + Oxygen <=> (7R)-7-(5-Carboxy-5-oxopentanoyl)aminocephalosporinate + Ammonia + Hydrogen peroxide (R07400, EC 1.4.3.3). Catalysed by D-amino-acid oxidase: CCDC5180_1738.
  Penicillin => Penicilloic acid. Penicillin + H2O <=> Penicilloic acid (R06363, EC 3.5.2.6). Catalysed by beta-lactamase class A: CCDC5180_1888.

The pathway described above: Penicillin and cephalosporin biosynthesis - Mycobacterium tuberculosis CCDC5180
KEGG pathway mtl00311
Class: Metabolism > Biosynthesis of other secondary metabolites

Penicillins (Penams) and cephalosporins (cephems) are beta-lactam antibiotics containing 6-aminopenicillanate (6-APA) and 7-aminocephalosporanate (7-ACA) nuclei, respectively. 6-APA and 7-ACA are key intermediates for a variety of semisynthetic penicillin and cephalosporin derivatives. Penicillins are produced only by fungi, while cephalosporins (including cephamycins) are produced by fungi and bacteria. Both antibiotics are synthesized from L-2-aminoadipate, L-cysteine and L-valine through a common pathway. It starts with the condensation of these three amino acids by the non-ribosomal peptide synthetase to form the tripeptide delta-(L-2-aminoadipyl)-L-cysteinyl-D-valine (ACV). The linear ACV tripeptide is then converted to bicyclic isopenicillin N by isopenicillin N synthase, in which the beta-lactam ring is formed. Isopenicillin N is the branch point of penicillin and cephalosporin pathways.
